Glutamate metabolism in Escherichia coli EC302 04
Subsystem of AGORA2 Escherichia coli EC302 04, a genome-scale metabolic model of Escherichia coli EC302 04, version 2.01. It holds 12 reactions and 21 genes.

reaction | equation | compartment | EC | gene rule | PMID
GLUHL: D-Glutamate hydro-lyase (cyclizing) | D-Glutamate <-> 5-Oxo-D-proline + H2O | cytosol | - | C381_RS23045 | -
GLUR: glutamate racemase | D-Glutamate <-> L-glutamate | cytosol | 5.1.1.3 | 1230480.3.2069.peg | -
ABTAr: 4-aminobutyrate transaminase | 4-Aminobutanoate + 2-Oxoglutarate <-> L-glutamate + Succinic semialdehyde | cytosol | 2.6.1.19 | C381_RS22705 or C381_RS11210 | -
ALATA_L: L-Alanine Transaminase | 2-Oxoglutarate + L-alanine <-> L-glutamate + Pyruvate | cytosol | 2.6.1.2 | 1230480.3.1405.peg | -
G1PT: ATP:L-glutamate 1-phosphotransferase | ATP + L-glutamate + H+ <-> ADP + L-Glutamyl 1-phosphate | cytosol | - | WP_000111269.1 or C381_RS14615 | -
GLNS: Glutamine Synthetase | ATP + L-glutamate + Ammonium -> ADP + L-glutamine + H+ + phosphate | cytosol | 6.3.1.2 | 1230480.3.1961_18.peg | -
GLUN: glutaminase | L-glutamine + H2O -> L-glutamate + Ammonium | cytosol | 1.4.1.13, 1.4.7.1, 3.5.1.2, 3.5.1.38, 4.3.3.6, 6.3.4.2, 6.3.5.2, 6.3.5.4, 6.3.5.5 | 1230480.3.1646.peg or 1230480.3.3882.peg | -
GLUDC: Glutamate Decarboxylase | L-glutamate + H+ -> 4-Aminobutanoate + CO2 | cytosol | 4.1.1.15 | C381_RS23470 or (WP_000978644.1 or WP_001469296.1) | -
GLUOX: L-Glutamate:NADP+ oxidoreductase (transaminating) | 2 L-glutamate + NADP+ <-> 2-Oxoglutarate + L-glutamine + H+ + NADPH | cytosol | 1.4.1.13 | (C381_RS13070 or C381_RS23105) and C381_RS13065 | -
GLUSx: glutamate synthase (NADH2) | 2-Oxoglutarate + L-glutamine + H+ + NADH -> 2 L-glutamate + NAD+ | cytosol | 1.4.1.13 | 1230480.3.2578_1.peg or 1230480.3.2579_2.peg or 1230480.3.2835_2.peg or 1230480.3.3613_2.peg | -
P5CD: 1-pyrroline-5-carboxylate dehydrogenase | 1-Pyrroline-5-carboxylate + 2 H2O + NAD+ -> L-glutamate + H+ + NADH | cytosol | 1.5.1.12 | C381_RS21430 | -
PUTA3: 1-pyrroline-5-carboxylate dehydrogenase | L-Glutamate 5-semialdehyde + H2O + NAD+ -> L-glutamate + 2 H+ + NADH | cytosol | 1.5.1.12 | C381_RS21430 | -

Genes: C381_RS22705, C381_RS11210, 1230480.3.1405.peg, WP_000111269.1, C381_RS14615, 1230480.3.1961_18.peg, C381_RS23470, WP_000978644.1, WP_001469296.1, C381_RS23045, 1230480.3.1646.peg, 1230480.3.3882.peg, C381_RS13070, C381_RS23105, C381_RS13065, 1230480.3.2069.peg, 1230480.3.2578_1.peg, 1230480.3.2579_2.peg, 1230480.3.2835_2.peg, 1230480.3.3613_2.peg, C381_RS21430